One subsystem of iCN718 strain model 470.771, a genome-scale metabolic model of Acinetobacter baumannii strain 470.771: 9 reactions and 10 genes.

1. Isocitrate lyase, EC 4.1.3.1
   Isocitrate ⇌ Glyoxylate + Succinate  (cytosol)
   Genes: ABAYE2783

2. Malate synthase, EC 2.3.3.9
   Acetyl-CoA + Glyoxylate + H2O → CoA + H+ + L-Malate  (cytosol)
   Genes: ABAYE2053

3. Formate dehydrogenase, EC 1.2.1.2
   Formate + NAD+ → CO2 + NADH  (cytosol)
   Genes: ABAYE0850

4. Glycolaldehyde dehydrogenase, EC 1.2.1.21
   Glycolaldehyde + H2O + NAD+ → Glycolate C2H3O3 + 2 H+ + NADH  (cytosol)

5. Phosphoglycolate phosphatase, EC 3.1.3.18
   2-Phosphoglycolate + H2O → Glycolate C2H3O3 + Phosphate  (cytosol)
   Genes: ABAYE0081 or ABAYE2988 or ABAYE3373 or ABAYE3498 or ABAYE3835

6. Tartronate semialdehyde reductase, EC 1.1.1, 1.1.1.60
   2-Hydroxy-3-oxopropanoate + H+ + NADH ⇌ (R)-Glycerate + NAD+  (cytosol)
   Genes: ABAYE1786

7. Tartronate semialdehyde reductase (NADP)
   2-Hydroxy-3-oxopropanoate + H+ + NADPH ⇌ (R)-Glycerate + NADP+  (cytosol)
   Genes: ABAYE1786

8. Tartrate dehydrogenase, EC 1.1.1.93
   NAD+ + L-tartrate ⇌ H+ + NADH + Oxaloglycolate C4H2O6  (cytosol)
   Genes: ABAYE2964

9. Tartrate dehydrogenase, EC 1.1.1.93
   NAD+ + Meso Tartaric acid C4H4O6 ⇌ H+ + NADH + Oxaloglycolate C4H2O6  (cytosol)
   Genes: ABAYE2964

Subsystem: Glyoxylate and dicarboxylate metabolism